A KEGG organism pathway
Organism: Caloramator sp. E03 (Prokaryotes > Bacteria > Clostridia > Caloramator)
Derived from the reference map by orthology, which does not show that the pathway is active here.

Reaction sequence 1 (genes listed for only part of it)
Step 1: AMP => IMP. Reaction R00181. No gene is listed for this step.
Step 2: IMP => Inosine. IMP + H2O <=> Inosine + Orthophosphate (R01126, EC 3.1.3.5). Catalysed by 5'/3'-nucleotidase: surE (FDN13_02315); 2',3'-cyclic-nucleotide 2'-phosphodiesterase / 3'-nucleotidase / 5'-nucleotidase: FDN13_04445.
Step 3: From the substrate of step 1: AMP => Adenosine. AMP + H2O <=> Adenosine + Orthophosphate (R00183, EC 3.1.3.5). Catalysed by 5'/3'-nucleotidase: surE; 2',3'-cyclic-nucleotide 2'-phosphodiesterase / 3'-nucleotidase / 5'-nucleotidase: FDN13_04445.
Step 4: Adenosine => Inosine. Adenosine + H2O <=> Inosine + Ammonia (R01560, EC 3.5.4.4). Catalysed by purine-nucleoside/S-methyl-5'-thioadenosine phosphorylase / adenosine deaminase: pgeF (FDN13_02025).
Step 5: Inosine <=> Hypoxanthine. Inosine + Orthophosphate <=> Hypoxanthine + alpha-D-Ribose 1-phosphate (R01863, EC 2.4.2.1). Catalysed by purine-nucleoside phosphorylase: FDN13_02580, FDN13_02585; purine-nucleoside/S-methyl-5'-thioadenosine phosphorylase / adenosine deaminase: pgeF.
Step 6: Hypoxanthine => Xanthine. Hypoxanthine + NAD+ + H2O <=> Xanthine + NADH + H+ (R01768, EC 1.17.1.4). Catalysed by xanthine dehydrogenase FAD-binding subunit: FDN13_07910.
Step 7: Xanthine => Urate. Xanthine + NAD+ + H2O <=> Urate + NADH + H+ (R02103, EC 1.17.1.4). Catalysed by xanthine dehydrogenase FAD-binding subunit: FDN13_07910.

Reaction sequence 2 (genes listed for only part of it)
Step 1: IMP => Xanthosine 5'-phosphate. IMP + NAD+ + H2O <=> Xanthosine 5'-phosphate + NADH + H+ (R01130, EC 1.1.1.205). Catalysed by IMP dehydrogenase: guaB (FDN13_10170).
Step 2: Xanthosine 5'-phosphate => GMP. ATP + Xanthosine 5'-phosphate + Ammonia <=> AMP + Diphosphate + GMP (R01230, EC 6.3.5.2). Catalysed by GMP synthase (glutamine-hydrolysing): guaA (FDN13_10175). Alternatively: ATP + Xanthosine 5'-phosphate + L-Glutamine + H2O <=> AMP + Diphosphate + GMP + L-Glutamate (R01231, EC 6.3.5.2). Catalysed by GMP synthase (glutamine-hydrolysing): guaA.
Step 3: GMP <=> GDP. ATP + GMP <=> ADP + GDP (R00332, EC 2.7.4.8). Catalysed by guanylate kinase: FDN13_00045.
Step 4: GDP <=> GTP. Reaction R00330. No gene is listed for this step.

Reaction sequence 3 (genes listed for only part of it)
Step 1: UDP <=> dUDP. dUDP + Thioredoxin disulfide + H2O <=> Thioredoxin + UDP (R02018, EC 1.17.4.1). Catalysed by ribonucleoside-diphosphate reductase alpha chain: FDN13_08795.
Step 2: dUDP <=> dUTP. Reaction R02331. No gene is listed for this step.
Step 3: dUTP => dUMP. dUTP + H2O <=> dUMP + Diphosphate (R02100, EC 3.6.1.23). Catalysed by dUTP diphosphatase: FDN13_00460.
Step 4: dUMP => dTMP. 5,10-Methylenetetrahydrofolate + dUMP + NADPH + H+ <=> Tetrahydrofolate + dTMP + NADP+ (R06613, EC 2.1.1.148). Catalysed by thymidylate synthase (FAD): FDN13_08965.
Step 5: dTMP => dTDP. ATP + dTMP <=> ADP + dTDP (R02094, EC 2.7.4.9). Catalysed by dTMP kinase: FDN13_06970.
Step 6: dTDP <=> dTTP. Reaction R02093. No gene is listed for this step.

Reaction sequence 4 (genes listed for only part of it)
Step 1: IMP => N6-(1,2-Dicarboxyethyl)-AMP. GTP + IMP + L-Aspartate <=> GDP + Orthophosphate + N6-(1,2-Dicarboxyethyl)-AMP (R01135, EC 6.3.4.4). Catalysed by adenylosuccinate synthase: FDN13_07990.
Step 2: N6-(1,2-Dicarboxyethyl)-AMP => AMP. N6-(1,2-Dicarboxyethyl)-AMP <=> Fumarate + AMP (R01083, EC 4.3.2.2). Catalysed by adenylosuccinate lyase: FDN13_00550.
Step 3: AMP <=> ADP. ATP + AMP <=> 2 ADP (R00127, EC 2.7.4.3). Catalysed by adenylate kinase: FDN13_09185.
Step 4: ADP <=> ATP. Reaction R00331. No gene is listed for this step.

Reaction sequence 5 (genes listed for only part of it)
Step 1: UMP <=> UDP. ATP + UMP <=> ADP + UDP (R00158, EC 2.7.4.22). Catalysed by uridylate kinase: FDN13_00345.
Step 2: UDP <=> UTP. Reaction R00156. No gene is listed for this step.
Step 3: UTP => CTP. ATP + UTP + Ammonia <=> ADP + Orthophosphate + CTP (R00571, EC 6.3.4.2). Catalysed by CTP synthase: FDN13_06605. Alternatively: ATP + UTP + L-Glutamine + H2O <=> ADP + Orthophosphate + CTP + L-Glutamate (R00573, EC 6.3.4.2). Catalysed by CTP synthase: FDN13_06605.
Step 4: CTP <=> CDP. Reaction R00570. No gene is listed for this step.

Reaction sequence 6 (genes listed for only part of it)
Step 1: GMP => Guanosine. GMP + H2O <=> Guanosine + Orthophosphate (R01227, EC 3.1.3.5). Catalysed by 5'/3'-nucleotidase: surE; 2',3'-cyclic-nucleotide 2'-phosphodiesterase / 3'-nucleotidase / 5'-nucleotidase: FDN13_04445.
Step 2: Guanosine <=> Guanine. Guanosine + Orthophosphate <=> Guanine + alpha-D-Ribose 1-phosphate (R02147, EC 2.4.2.1). Catalysed by purine-nucleoside phosphorylase: FDN13_02580, FDN13_02585; purine-nucleoside/S-methyl-5'-thioadenosine phosphorylase / adenosine deaminase: pgeF.
Step 3: Guanine => Xanthine. Reaction R01676. No gene is listed for this step.
Step 4: Xanthine => Urate. Reaction R02103 (FDN13_07910), as in step 7 of reaction sequence 1.

Further reactions
- ADP => dADP. dADP + Thioredoxin disulfide + H2O <=> Thioredoxin + ADP (R02017, EC 1.17.4.1). Catalysed by ribonucleoside-diphosphate reductase alpha chain: FDN13_08795.
- GDP => dGDP. dGDP + Thioredoxin disulfide + H2O <=> GDP + Thioredoxin (R02019, EC 1.17.4.1). Catalysed by ribonucleoside-diphosphate reductase alpha chain: FDN13_08795.
- CDP => dCDP. dCDP + Thioredoxin disulfide + H2O <=> Thioredoxin + CDP (R02024, EC 1.17.4.1). Catalysed by ribonucleoside-diphosphate reductase alpha chain: FDN13_08795.
- Adenine <=> AMP. AMP + Diphosphate <=> Adenine + 5-Phospho-alpha-D-ribose 1-diphosphate (R00190, EC 2.4.2.7). Catalysed by adenine phosphoribosyltransferase: FDN13_03180.
- Adenine => Hypoxanthine. Adenine + H2O <=> Hypoxanthine + Ammonia (R01244, EC 3.5.4.2). Catalysed by adenine deaminase: ade (FDN13_07865).
- Hypoxanthine => IMP. IMP + Diphosphate <=> Hypoxanthine + 5-Phospho-alpha-D-ribose 1-diphosphate (R01132, EC 2.4.2.8). Catalysed by hypoxanthine phosphoribosyltransferase: hpt (FDN13_08650).
- dGTP => Deoxyguanosine. dGTP + H2O <=> Deoxyguanosine + Triphosphate (R01856, EC 3.1.5.1). Catalysed by dGTPase: FDN13_01045.
- dGMP => Deoxyguanosine. dGMP + H2O <=> Deoxyguanosine + Orthophosphate (R01968, EC 3.1.3.5). Catalysed by 5'/3'-nucleotidase: surE; 2',3'-cyclic-nucleotide 2'-phosphodiesterase / 3'-nucleotidase / 5'-nucleotidase: FDN13_04445.
- Deoxyguanosine <=> Guanine. Deoxyguanosine + Orthophosphate <=> Guanine + 2-Deoxy-D-ribose 1-phosphate (R01969, EC 2.4.2.1). Catalysed by purine-nucleoside phosphorylase: FDN13_02580, FDN13_02585.
- Guanine => GMP. GMP + Diphosphate <=> Guanine + 5-Phospho-alpha-D-ribose 1-diphosphate (R01229, EC 2.4.2.22, 2.4.2.8). Catalysed by hypoxanthine phosphoribosyltransferase: hpt; xanthine phosphoribosyltransferase: FDN13_06025.
- dGMP <=> dGDP. ATP + dGMP <=> ADP + dGDP (R02090, EC 2.7.4.8). Catalysed by guanylate kinase: FDN13_00045.
- Uracil => UMP. UMP + Diphosphate <=> Uracil + 5-Phospho-alpha-D-ribose 1-diphosphate (R00966, EC 2.4.2.9). Catalysed by uracil phosphoribosyltransferase: FDN13_06480; pyrimidine operon attenuation protein / uracil phosphoribosyltransferase: pyrR (FDN13_01930).
- UMP => Uridine. UMP + H2O <=> Uridine + Orthophosphate (R00963, EC 3.1.3.5). Catalysed by 5'/3'-nucleotidase: surE; 2',3'-cyclic-nucleotide 2'-phosphodiesterase / 3'-nucleotidase / 5'-nucleotidase: FDN13_04445.
- Uridine => UMP. ATP + Uridine <=> ADP + UMP (R00964, EC 2.7.1.48). Catalysed by uridine kinase: FDN13_02835, FDN13_13405.
- Uridine => UMP. GTP + Uridine <=> GDP + UMP (R00968, EC 2.7.1.48). Catalysed by uridine kinase: FDN13_02835, FDN13_13405.
- Uridine <=> Uracil. Uridine + Orthophosphate <=> Uracil + alpha-D-Ribose 1-phosphate (R01876, EC 2.4.2.2). Catalysed by pyrimidine-nucleoside phosphorylase: FDN13_02575.
- CMP => Cytidine. CMP + H2O <=> Cytidine + Orthophosphate (R00511, EC 3.1.3.5). Catalysed by 5'/3'-nucleotidase: surE; 2',3'-cyclic-nucleotide 2'-phosphodiesterase / 3'-nucleotidase / 5'-nucleotidase: FDN13_04445.
- Cytidine => CMP. ATP + Cytidine <=> ADP + CMP (R00513, EC 2.7.1.48). Catalysed by uridine kinase: FDN13_02835, FDN13_13405.
- CMP <=> CDP. ATP + CMP <=> ADP + CDP (R00512, EC 2.7.4.25). Catalysed by CMP/dCMP kinase: FDN13_02285.
- Cytidine => CMP. GTP + Cytidine <=> GDP + CMP (R00517, EC 2.7.1.48). Catalysed by uridine kinase: FDN13_02835, FDN13_13405.
- Cytidine => Uridine. Cytidine + H2O <=> Uridine + Ammonia (R01878, EC 3.5.4.5). Catalysed by cytidine deaminase: FDN13_01080.
- Cytidine <=> Cytosine. Cytidine + Orthophosphate <=> Cytosine + alpha-D-Ribose 1-phosphate (R02296, EC 2.4.2.2). Catalysed by pyrimidine-nucleoside phosphorylase: FDN13_02575.
- dCMP => dUMP. dCMP + H2O <=> dUMP + Ammonia (R01663, EC 3.5.4.12). Catalysed by dCMP deaminase: FDN13_06475.
- dUMP => dUDP. ATP + dUMP <=> ADP + dUDP (R02098, EC 2.7.4.9). Catalysed by dTMP kinase: FDN13_06970.
- dUMP => Deoxyuridine. dUMP + H2O <=> Deoxyuridine + Orthophosphate (R02102, EC 3.1.3.5). Catalysed by 5'/3'-nucleotidase: surE; 2',3'-cyclic-nucleotide 2'-phosphodiesterase / 3'-nucleotidase / 5'-nucleotidase: FDN13_04445.
- Deoxyuridine => dUMP. ATP + Deoxyuridine <=> ADP + dUMP (R02099, EC 2.7.1.21). Catalysed by thymidine kinase: FDN13_06540.
- dCMP => Deoxycytidine. dCMP + H2O <=> Deoxycytidine + Orthophosphate (R01664, EC 3.1.3.5). Catalysed by 5'/3'-nucleotidase: surE; 2',3'-cyclic-nucleotide 2'-phosphodiesterase / 3'-nucleotidase / 5'-nucleotidase: FDN13_04445.
- dCMP <=> dCDP. ATP + dCMP <=> ADP + dCDP (R01665, EC 2.7.4.25). Catalysed by CMP/dCMP kinase: FDN13_02285.
- Deoxycytidine => Deoxyuridine. Deoxycytidine + H2O <=> Deoxyuridine + Ammonia (R02485, EC 3.5.4.5). Catalysed by cytidine deaminase: FDN13_01080.
- dTMP => Thymidine. dTMP + H2O <=> Thymidine + Orthophosphate (R01569, EC 3.1.3.5). Catalysed by 5'/3'-nucleotidase: surE; 2',3'-cyclic-nucleotide 2'-phosphodiesterase / 3'-nucleotidase / 5'-nucleotidase: FDN13_04445.
- Thymidine => dTMP. ATP + Thymidine <=> ADP + dTMP (R01567, EC 2.7.1.21). Catalysed by thymidine kinase: FDN13_06540.
- Thymidine <=> Thymine. Thymidine + Orthophosphate <=> Thymine + 2-Deoxy-D-ribose 1-phosphate (R01570, EC 2.4.2.2). Catalysed by pyrimidine-nucleoside phosphorylase: FDN13_02575.
- dTTP => dTMP. dTTP + H2O <=> dTMP + Diphosphate (R11323, EC 3.6.1.-). Catalysed by nucleoside triphosphate pyrophosphatase: FDN13_01600.
- Adenosine <=> Adenine. Adenosine + Orthophosphate <=> Adenine + alpha-D-Ribose 1-phosphate (R01561, EC 2.4.2.1). Catalysed by purine-nucleoside phosphorylase: FDN13_02580, FDN13_02585; purine-nucleoside/S-methyl-5'-thioadenosine phosphorylase / adenosine deaminase: pgeF.
- Xanthine => Xanthosine 5'-phosphate. Xanthosine 5'-phosphate + Diphosphate <=> Xanthine + 5-Phospho-alpha-D-ribose 1-diphosphate (R02142, EC 2.4.2.22, 2.4.2.8). Catalysed by hypoxanthine phosphoribosyltransferase: hpt; xanthine phosphoribosyltransferase: FDN13_06025.
- Xanthosine 5'-phosphate => Xanthosine. Xanthosine 5'-phosphate + H2O <=> Xanthosine + Orthophosphate (R02719, EC 3.1.3.5). Catalysed by 5'/3'-nucleotidase: surE; 2',3'-cyclic-nucleotide 2'-phosphodiesterase / 3'-nucleotidase / 5'-nucleotidase: FDN13_04445.
- Xanthosine <=> Xanthine. Xanthosine + Orthophosphate <=> Xanthine + alpha-D-Ribose 1-phosphate (R02297, EC 2.4.2.1). Catalysed by purine-nucleoside phosphorylase: FDN13_02580, FDN13_02585.
- ATP => dATP. ATP + Formate <=> dATP + CO2 + H2O (R11634, EC 1.1.98.6). Catalysed by ribonucleoside-triphosphate reductase (formate): nrdD (FDN13_02035).
- GTP => dGTP. GTP + Formate <=> dGTP + CO2 + H2O (R11633, EC 1.1.98.6). Catalysed by ribonucleoside-triphosphate reductase (formate): nrdD.
- UTP => UMP. UTP + H2O <=> UMP + Diphosphate (R00662, EC 3.6.1.-). Catalysed by nucleoside triphosphate pyrophosphatase: FDN13_01600.
- UTP => dUTP. UTP + Formate <=> dUTP + CO2 + H2O (R11635, EC 1.1.98.6). Catalysed by ribonucleoside-triphosphate reductase (formate): nrdD.
- CTP => CMP. CTP + H2O <=> CMP + Diphosphate (R00515, EC 3.6.1.-). Catalysed by nucleoside triphosphate pyrophosphatase: FDN13_01600.
- CTP => dCTP. CTP + Formate <=> dCTP + CO2 + H2O (R11636, EC 1.1.98.6). Catalysed by ribonucleoside-triphosphate reductase (formate): nrdD.
- XTP => Xanthosine 5'-phosphate. XTP + H2O <=> Xanthosine 5'-phosphate + Diphosphate (R02720, EC 3.6.1.66). Catalysed by XTP/dITP diphosphohydrolase: FDN13_04850.
- dITP => 2'-Deoxyinosine 5'-phosphate. dITP + H2O <=> 2'-Deoxyinosine 5'-phosphate + Diphosphate (R03531, EC 3.6.1.66). Catalysed by XTP/dITP diphosphohydrolase: FDN13_04850.
- 2'-Deoxyinosine 5'-phosphate => Deoxyinosine. 2'-Deoxyinosine 5'-phosphate + H2O <=> Deoxyinosine + Orthophosphate (R12958, EC 3.1.3.5). Catalysed by 5'/3'-nucleotidase: surE; 2',3'-cyclic-nucleotide 2'-phosphodiesterase / 3'-nucleotidase / 5'-nucleotidase: FDN13_04445.
- Deoxyinosine <=> Hypoxanthine. Deoxyinosine + Orthophosphate <=> Hypoxanthine + 2-Deoxy-D-ribose 1-phosphate (R02748, EC 2.4.2.1). Catalysed by purine-nucleoside phosphorylase: FDN13_02580, FDN13_02585.
- dAMP <=> dADP. ATP + dAMP <=> ADP + dADP (R01547, EC 2.7.4.3). Catalysed by adenylate kinase: FDN13_09185.
- dAMP => Deoxyadenosine. dAMP + H2O <=> Deoxyadenosine + Orthophosphate (R02088, EC 3.1.3.5). Catalysed by 5'/3'-nucleotidase: surE; 2',3'-cyclic-nucleotide 2'-phosphodiesterase / 3'-nucleotidase / 5'-nucleotidase: FDN13_04445.
- Deoxyadenosine <=> Adenine. Deoxyadenosine + Orthophosphate <=> Adenine + 2-Deoxy-D-ribose 1-phosphate (R02557, EC 2.4.2.1). Catalysed by purine-nucleoside phosphorylase: FDN13_02580, FDN13_02585.

The pathway described above: Nucleotide metabolism - Caloramator sp. E03
KEGG pathway cale01232
Class: Pathway map
